One subsystem of mbry_add_from_modelseed_4.xml_gapfill_model (xinlia/BuildGEM), a genome-scale metabolic model of an organism or community that the file does not name: 24 reactions.
The model file names no subsystems; reactions are grouped by the subsystem or pathway that their identifiers have in BiGG, VMH, KEGG or MetaCyc, so a group may be only a fragment of its pathway.

1. 3-Phospho-D-glycerate:NAD+ 2-oxidoreductase, EC 1.1.1.95
   NAD + 3-Phosphoglycerate <=> 3-Phosphonooxypyruvate + NADH + H+  (cytosol)
   Rhea 12644; KEGG R01513; MetaNetX MNXR102527, MNXR132639

2. 3-Phosphoserine:2-oxoglutarate aminotransferase, EC 2.6.1.52
   phosphoserine + 2-Oxoglutarate <=> L-Glutamate + 3-Phosphonooxypyruvate  (cytosol)
   Rhea 14332; KEGG R04173; MetaNetX MNXR103225

3. L-2,4-diaminobutyrate:2-oxoglutarate 4-aminotransferase, EC 2.6.1.-, 2.6.1.76
   L-Aspartate4-semialdehyde + L-Glutamate => L-2,4-Diaminobutyrate + 2-Oxoglutarate  (cytosol)
   Rhea 11163; KEGG R06977; MetaNetX MNXR97074

4. Glycine:2-oxoglutarate aminotransferase, EC 2.6.1.4, 2.6.1.44
   2-Oxoglutarate + Glycine <=> L-Glutamate + Glyoxalate  (cytosol)
   Rhea 14092; KEGG R00372; MetaNetX MNXR100364

5. L-Serine:glyoxylate aminotransferase, EC 2.6.1.45
   L-Serine + Glyoxalate <=> Hydroxypyruvate + Glycine  (cytosol)
   Rhea 19128; KEGG R00588; MetaNetX MNXR104361

6. L-Arginine:glycine amidinotransferase, EC 2.1.4.1
   Glycine + L-Arginine => Glycocyamine + Ornithine  (cytosol)
   Rhea 13204, 13202; KEGG R00565; MetaNetX MNXR106585

7. 5,10-Methylenetetrahydrofolate:glycine hydroxymethyltransferase, EC 2.1.2.1
   H2O + Glycine + 5-10-Methylenetetrahydrofolate <=> L-Serine + Tetrahydrofolate  (cytosol)
   Rhea 15484; KEGG R00945; MetaNetX MNXR141852, MNXR139018

8. L-Serine:pyruvate aminotransferase, EC 2.6.1.51
   Pyruvate + L-Serine <=> L-Alanine + Hydroxypyruvate  (cytosol)
   Rhea 22855; KEGG R00585; MetaNetX MNXR104504

9. D-Glycerate:NAD+ 2-oxidoreductase, EC 1.1.1.29, 1.1.1.26, 1.1.1.81
   NAD + Glycerate <=> NADH + H+ + Hydroxypyruvate  (cytosol)
   Rhea 17907; KEGG R01388; MetaNetX MNXR100325, MNXR141813

10. CDP-diacylglycerol:L-serine 3-phosphatidyltransferase, EC 2.7.8.8
   CDP-diacylglycerol + L-Serine => ps_BS + CMP + H+  (cytosol)
   Rhea 16916; KEGG R01800; MetaNetX MNXR107178

11. L-serine hydro-lyase [adding 1-C-(indol-3-yl)glycerol 3-phosphate; L-tryptophan and glyceraldehyde-3-phosphate-forming], EC 4.2.1.20
   Indoleglycerol phosphate + L-Serine => L-Tryptophan + H2O + Glyceraldehyde3-phosphate  (cytosol)
   Rhea 10535, 10533; KEGG R02722; MetaNetX MNXR104343

12. S-aminomethyldihydrolipoylprotein:(6S)-tetrahydrofolate aminomethyltransferase (ammonia-forming), EC 2.1.2.10
   Tetrahydrofolate + S-Aminomethyldihydrolipoylprotein => Dihydrolipolprotein + NH3 + 5-10-Methylenetetrahydrofolate  (cytosol)
   Rhea 16948; KEGG R04125; MetaNetX MNXR142211, MNXR139249

13. dihydrolipoylprotein:NAD+ oxidoreductase, EC 1.8.1.4
   NAD + Dihydrolipolprotein => NADH + H+ + Lipoylprotein  (cytosol)
   KEGG R03815; MetaNetX MNXR100069

14. glycine:lipoylprotein oxidoreductase (decarboxylating and acceptor-aminomethylating), EC 1.4.4.2
   Lipoylprotein + Glycine + H+ => S-Aminomethyldihydrolipoylprotein + CO2  (cytosol)
   KEGG R03425; MetaNetX MNXR100067

15. Acetyl-CoA:glycine C-acetyltransferase, EC 2.3.1.29
   Acetyl-CoA + Glycine <=> L-2-Amino-acetoacetate + CoA  (cytosol)
   Rhea 20739; KEGG R00371; MetaNetX MNXR100313

16. Succinyl-CoA:glycine C-succinyl-transferase(decarboxylating), EC 2.3.1.37
   Glycine + H+ + Succinyl-CoA => 5-Aminolevulinate + CoA + CO2  (cytosol)
   Rhea 12922, 12924; KEGG R00830; MetaNetX MNXR95695

17. ATP:L-aspartate 4-phosphotransferase, EC 2.7.2.4
   ATP + L-Aspartate => 4-Phospho-L-aspartate + ADP  (cytosol)
   Rhea 23779; KEGG R00480; MetaNetX MNXR96085

18. O-phospho-L-serine phosphohydrolase, EC 3.1.3.3
   H2O + phosphoserine => Phosphate + L-Serine  (cytosol)
   Rhea 21211, 24874; KEGG R00582; MetaNetX MNXR103260

19. ATP:L-homoserine O-phosphotransferase, EC 2.7.1.39
   L-Homoserine + ATP => ADP + H+ + O-Phospho-L-homoserine  (cytosol)
   Rhea 13988; KEGG R01771; MetaNetX MNXR100737

20. O-phospho-L-homoserine phosphate-lyase (adding water;L-threonine-forming), EC 4.2.99.2, 4.2.3.1
   O-Phospho-L-homoserine + H2O => L-Threonine + Phosphate  (cytosol)
   Rhea 10843, 10841; KEGG R01466; MetaNetX MNXR104846

21. L-Homoserine:NAD+ oxidoreductase, EC 1.1.1.3
   NAD + L-Homoserine <=> NADH + H+ + L-Aspartate4-semialdehyde  (cytosol)
   Rhea 15760; KEGG R01773; MetaNetX MNXR100735

22. L-Aspartate-4-semialdehyde:NADP+ oxidoreductase (phosphorylating), EC 1.2.1.11
   NADP + Phosphate + L-Aspartate4-semialdehyde => NADPH + H+ + 4-Phospho-L-aspartate  (cytosol)
   Rhea 24287; KEGG R02291; MetaNetX MNXR96039

23. L-Homoserine:NADP+ oxidoreductase, EC 1.1.1.3
   NADP + L-Homoserine <=> NADPH + H+ + L-Aspartate4-semialdehyde  (cytosol)
   Rhea 15763, 15764; KEGG R01775; MetaNetX MNXR100734

24. Aminoacetone:oxygen oxidoreductase(deaminating)(flavin-containing), EC 1.4.3.4, 1.4.3.21
   Aminoacetone + H2O + O2 => 2-Oxopropanal + NH3 + H2O2  (cytosol)
   Rhea 28187, 28189; KEGG R02529; MetaNetX MNXR95149

Subsystem: Glycine, serine and threonine metabolism